Amino acid metabolism: Lysine degradation in an organism or community that the file does not name
Subsystem of BiGG (Jingyi-Cai/OptME), a genome-scale metabolic model of an organism or community that the file does not name. It holds 3 reactions.
The model file names no subsystems; reactions are grouped by the subsystem or pathway that their identifiers have in BiGG, VMH, KEGG or MetaCyc, so a group may be only a fragment of its pathway.

- 2-Oxoglutarate + H+ + L-Lysine + Nicotinamide adenine dinucleotide phosphate - reduced => H2O + Nicotinamide adenine dinucleotide phosphate + L Saccharopine in the cytosol. L-lysine-alpha-ketoglutarate reductase, no gene assigned.
- H2O + Nicotinamide adenine dinucleotide + L Saccharopine => L 2 Aminoadipate 6 semialdehyde + L-Glutamate + H+ + Nicotinamide adenine dinucleotide - reduced in the cytosol. Aminoadipic semialdehyde synthase, no gene assigned.
- L 2 Aminoadipate 6 semialdehyde + H2O + Nicotinamide adenine dinucleotide phosphate => L 2 Aminoadipate + 2 H+ + Nicotinamide adenine dinucleotide phosphate - reduced in the cytosol. L-aminoadipate-semialdehyde dehydrogenase (NADPH), no gene assigned.